Nucleotide metabolism - Nicoliella spurrieriana
KEGG pathway lbe01232
Organism: Nicoliella spurrieriana (Prokaryotes > Bacteria > Bacilli > Nicoliella)
The steps and any description are KEGG's general ones. This genome's genes are matched to them by orthology.
Class: Pathway map

[Guanine ribonucleotide biosynthesis, IMP => GDP,GTP (module M00050, partly present)]
Step 1: IMP => Xanthosine 5'-phosphate. IMP + NAD+ + H2O <=> Xanthosine 5'-phosphate + NADH + H+ (R01130, EC 1.1.1.205). Catalysed by IMP dehydrogenase: MOO44_02740.
Step 2: Xanthosine 5'-phosphate => GMP. ATP + Xanthosine 5'-phosphate + Ammonia <=> AMP + Diphosphate + GMP (R01230, EC 6.3.5.2). Catalysed by GMP synthase (glutamine-hydrolysing): guaA (MOO44_05180). Alternatively: ATP + Xanthosine 5'-phosphate + L-Glutamine + H2O <=> AMP + Diphosphate + GMP + L-Glutamate (R01231, EC 6.3.5.2). Catalysed by GMP synthase (glutamine-hydrolysing): guaA.
Step 3: GMP <=> GDP. ATP + GMP <=> ADP + GDP (R00332, EC 2.7.4.8). Catalysed by guanylate kinase: MOO44_05105, gmk (MOO44_07110).
Step 4: GDP <=> GTP. Reaction R00330. No gene is listed for this step.

[Deoxyribonucleotide biosynthesis, ADP/GDP/CDP/UDP => dATP/dGTP/dCTP/dUTP (module M00053, partly present)]
Step 1: ADP => dADP. dADP + Thioredoxin disulfide + H2O <=> Thioredoxin + ADP (R02017, EC 1.17.4.1). Catalysed by ribonucleoside-diphosphate reductase alpha chain: nrdE (MOO44_02210); ribonucleoside-diphosphate reductase beta chain: nrdF (MOO44_02215).
Step 2: dADP <=> dATP. Reaction R01137. No gene is listed for this step.
Step 3: New starting compound: GDP => dGDP. dGDP + Thioredoxin disulfide + H2O <=> GDP + Thioredoxin (R02019, EC 1.17.4.1). Catalysed by ribonucleoside-diphosphate reductase alpha chain: nrdE; ribonucleoside-diphosphate reductase beta chain: nrdF.
Step 4: dGDP <=> dGTP. Reaction R01857. No gene is listed for this step.
Step 5: New starting compound: CDP => dCDP. dCDP + Thioredoxin disulfide + H2O <=> Thioredoxin + CDP (R02024, EC 1.17.4.1). Catalysed by ribonucleoside-diphosphate reductase alpha chain: nrdE; ribonucleoside-diphosphate reductase beta chain: nrdF.
Step 6: dCDP <=> dCTP. Reaction R02326. No gene is listed for this step.
Step 7: New starting compound: UDP <=> dUDP. dUDP + Thioredoxin disulfide + H2O <=> Thioredoxin + UDP (R02018, EC 1.17.4.1). Catalysed by ribonucleoside-diphosphate reductase alpha chain: nrdE; ribonucleoside-diphosphate reductase beta chain: nrdF.
Step 8: dUDP <=> dUTP. Reaction R02331. No gene is listed for this step.

[Pyrimidine deoxyribonucleotide biosynthesis, UDP => dTTP (module M00938, partly present)]
Step 1: UDP <=> dUDP. Reaction R02018 (nrdE, nrdF), as in step 7 of module M00053.
Step 2: dUDP <=> dUTP. Reaction R02331. No gene is listed for this step.
Step 3: dUTP => dUMP. dUTP + H2O <=> dUMP + Diphosphate (R02100, EC 3.6.1.23). Catalysed by dUTP diphosphatase: MOO44_02295.
Step 4: dUMP => dTMP. dUMP + 5,10-Methylenetetrahydrofolate <=> Dihydrofolate + dTMP (R02101, EC 2.1.1.45). Catalysed by thymidylate synthase: MOO44_06665.
Step 5: dTMP => dTDP. ATP + dTMP <=> ADP + dTDP (R02094, EC 2.7.4.9). Catalysed by dTMP kinase: tmk (MOO44_02165).
Step 6: dTDP <=> dTTP. Reaction R02093. No gene is listed for this step.

[Adenine ribonucleotide biosynthesis, IMP => ADP,ATP (module M00049, partly present)]
Step 1: IMP => N6-(1,2-Dicarboxyethyl)-AMP. GTP + IMP + L-Aspartate <=> GDP + Orthophosphate + N6-(1,2-Dicarboxyethyl)-AMP (R01135, EC 6.3.4.4). Catalysed by adenylosuccinate synthase: MOO44_02915.
Step 2: N6-(1,2-Dicarboxyethyl)-AMP => AMP. N6-(1,2-Dicarboxyethyl)-AMP <=> Fumarate + AMP (R01083, EC 4.3.2.2). Catalysed by adenylosuccinate lyase: purB (MOO44_02910).
Step 3: AMP <=> ADP. ATP + AMP <=> 2 ADP (R00127, EC 2.7.4.3). Catalysed by adenylate kinase: MOO44_05470.
Step 4: ADP <=> ATP. Reaction R00331. No gene is listed for this step.

[Pyrimidine ribonucleotide biosynthesis, UMP => UDP/UTP,CDP/CTP (module M00052, partly present)]
Step 1: UMP <=> UDP. ATP + UMP <=> ADP + UDP (R00158, EC 2.7.4.22). Catalysed by uridylate kinase: pyrH (MOO44_06285).
Step 2: UDP <=> UTP. Reaction R00156. No gene is listed for this step.
Step 3: UTP => CTP. ATP + UTP + Ammonia <=> ADP + Orthophosphate + CTP (R00571, EC 6.3.4.2). Catalysed by CTP synthase: MOO44_02535. Alternatively: ATP + UTP + L-Glutamine + H2O <=> ADP + Orthophosphate + CTP + L-Glutamate (R00573, EC 6.3.4.2). Catalysed by CTP synthase: MOO44_02535.
Step 4: CTP <=> CDP. Reaction R00570. No gene is listed for this step.

[Further reactions]
Adenine <=> AMP. AMP + Diphosphate <=> Adenine + 5-Phospho-alpha-D-ribose 1-diphosphate (R00190, EC 2.4.2.7). Catalysed by adenine phosphoribosyltransferase: MOO44_06220.
Hypoxanthine => IMP. IMP + Diphosphate <=> Hypoxanthine + 5-Phospho-alpha-D-ribose 1-diphosphate (R01132, EC 2.4.2.8). Catalysed by hypoxanthine phosphoribosyltransferase: hpt (MOO44_02430).
GMP => IMP. IMP + Ammonia + NADP+ <=> GMP + NADPH + H+ (R01134, EC 1.7.1.7). Catalysed by GMP reductase: MOO44_02920.
Guanine => GMP. GMP + Diphosphate <=> Guanine + 5-Phospho-alpha-D-ribose 1-diphosphate (R01229, EC 2.4.2.22, 2.4.2.8). Catalysed by hypoxanthine phosphoribosyltransferase: hpt; xanthine phosphoribosyltransferase: MOO44_05545.
dGMP <=> dGDP. ATP + dGMP <=> ADP + dGDP (R02090, EC 2.7.4.8). Catalysed by guanylate kinase: MOO44_05105, gmk.
Uracil => UMP. UMP + Diphosphate <=> Uracil + 5-Phospho-alpha-D-ribose 1-diphosphate (R00966, EC 2.4.2.9). Catalysed by uracil phosphoribosyltransferase: upp (MOO44_08235); pyrimidine operon attenuation protein / uracil phosphoribosyltransferase: pyrR (MOO44_06835).
Uridine => UMP. ATP + Uridine <=> ADP + UMP (R00964, EC 2.7.1.48). Catalysed by uridine kinase: udk (MOO44_07310).
Uridine => UMP. GTP + Uridine <=> GDP + UMP (R00968, EC 2.7.1.48). Catalysed by uridine kinase: udk.
Cytidine => CMP. ATP + Cytidine <=> ADP + CMP (R00513, EC 2.7.1.48). Catalysed by uridine kinase: udk.
CMP <=> CDP. ATP + CMP <=> ADP + CDP (R00512, EC 2.7.4.25). Catalysed by CMP/dCMP kinase: cmk (MOO44_06625).
Cytidine => CMP. GTP + Cytidine <=> GDP + CMP (R00517, EC 2.7.1.48). Catalysed by uridine kinase: udk.
dCMP => dUMP. dCMP + H2O <=> dUMP + Ammonia (R01663, EC 3.5.4.12). Catalysed by dCMP deaminase: MOO44_06130.
dUMP => dUDP. ATP + dUMP <=> ADP + dUDP (R02098, EC 2.7.4.9). Catalysed by dTMP kinase: tmk.
Deoxyuridine => dUMP. ATP + Deoxyuridine <=> ADP + dUMP (R02099, EC 2.7.1.21). Catalysed by thymidine kinase: MOO44_08260.
dCMP <=> dCDP. ATP + dCMP <=> ADP + dCDP (R01665, EC 2.7.4.25). Catalysed by CMP/dCMP kinase: cmk.
Thymidine => dTMP. ATP + Thymidine <=> ADP + dTMP (R01567, EC 2.7.1.21). Catalysed by thymidine kinase: MOO44_08260.
Xanthine => Xanthosine 5'-phosphate. Xanthosine 5'-phosphate + Diphosphate <=> Xanthine + 5-Phospho-alpha-D-ribose 1-diphosphate (R02142, EC 2.4.2.22, 2.4.2.8). Catalysed by hypoxanthine phosphoribosyltransferase: hpt; xanthine phosphoribosyltransferase: MOO44_05545.
ATP => dATP. ATP + Formate <=> dATP + CO2 + H2O (R11634, EC 1.1.98.6). Catalysed by ribonucleoside-triphosphate reductase (formate): nrdD (MOO44_00475).
GTP => dGTP. GTP + Formate <=> dGTP + CO2 + H2O (R11633, EC 1.1.98.6). Catalysed by ribonucleoside-triphosphate reductase (formate): nrdD.
UTP => dUTP. UTP + Formate <=> dUTP + CO2 + H2O (R11635, EC 1.1.98.6). Catalysed by ribonucleoside-triphosphate reductase (formate): nrdD.
CTP => dCTP. CTP + Formate <=> dCTP + CO2 + H2O (R11636, EC 1.1.98.6). Catalysed by ribonucleoside-triphosphate reductase (formate): nrdD.
XTP => Xanthosine 5'-phosphate. XTP + H2O <=> Xanthosine 5'-phosphate + Diphosphate (R02720, EC 3.6.1.66). Catalysed by XTP/dITP diphosphohydrolase: MOO44_07895.
dITP => 2'-Deoxyinosine 5'-phosphate. dITP + H2O <=> 2'-Deoxyinosine 5'-phosphate + Diphosphate (R03531, EC 3.6.1.66). Catalysed by XTP/dITP diphosphohydrolase: MOO44_07895.
dAMP <=> dADP. ATP + dAMP <=> ADP + dADP (R01547, EC 2.7.4.3). Catalysed by adenylate kinase: MOO44_05470.
